One subsystem of Lactobacillus parabuchneri DSM 5707 = NBRC 107865 (Tjmoutinho/Lactobacillus), a genome-scale metabolic model of Lentilactobacillus parabuchneri DSM 5707 = NBRC 107865: 4 reactions and 2 genes.
The model file names no subsystems; reactions are grouped by the subsystem or pathway that their identifiers have in BiGG, VMH, KEGG or MetaCyc, so a group may be only a fragment of its pathway.

- H2O + H+ + Cyromazine <=> NH3 + N-Cyclopropylammeline in the cytosol. rxn04779 (EC 3.5.4.-), encoded by 1423784_._5_._peg_._925.
- H2O + H+ + N-Cyclopropylammeline <=> NH3 + N-Cyclopropylammelide in the cytosol. rxn04780 (EC 3.5.4.-), encoded by 1423784_._5_._peg_._925.
- H2O + H+ + N-Cyclopropylammelide <=> Cyanuric acid + Cyclopropylamine in the cytosol. rxn04781 (EC 3.5.4.-), encoded by 1423784_._5_._peg_._925.
- H2O + Biuret <=> NH3 + Allophanate in the cytosol. biuret amidohydrolase (EC 3.5.1.84), encoded by 1423784_._5_._peg_._939.

Genes: 1423784_._5_._peg_._925, 1423784_._5_._peg_._939

Subsystem: Atrazine degradation